2014_05_15_model (marichards/methanococcus): genome-scale metabolic model of an organism or community that the file does not name
File 2014_05_15_model.mat in the GitHub repository marichards/methanococcus.
M_maripaludis_probanno.xml

The model has 735 reactions, 737 metabolites and 408 genes. Metabolites by compartment: cytosol 696, extracellular space 41.
The model file names no subsystems; reactions are grouped by the subsystem or pathway that their identifiers have in BiGG, VMH, KEGG or MetaCyc, so a group may be only a fragment of its pathway.

Subsystems (reactions, genes):
- Reactions with no subsystem: 219, 104
- Transport: 55, 49
- Exchange and demand reactions: 45, 0
- Porphyrin and chlorophyll metabolism: 41, 31
- Purine metabolism: 31, 24
- Pyrimidine metabolism: 28, 24
- Phenylalanine, tyrosine and tryptophan biosynthesis: 19, 17
- Glycine, serine and threonine metabolism: 18, 14
- Lipopolysaccharide biosynthesis: 18, 4
- Cysteine and methionine metabolism: 16, 13
- Glycolysis / Gluconeogenesis: 15, 16
- Ubiquinone and other terpenoid-quinone biosynthesis: 15, 8
- Methane metabolism: 11, 29
- Pantothenate and CoA biosynthesis: 11, 9
- Arginine and proline metabolism: 11, 7
- Histidine metabolism: 10, 12
- Terpenoid backbone biosynthesis: 10, 5
- Riboflavin metabolism: 9, 4
- Valine, leucine and isoleucine biosynthesis: 9, 8
- Nicotinate and nicotinamide metabolism: 9, 6
- Lysine biosynthesis: 9, 5
- Alanine, aspartate and glutamate metabolism: 8, 15
- Amino sugar and nucleotide sugar metabolism: 8, 5
- Folate biosynthesis: 7, 3
- Thiamine metabolism: 6, 4
- Pentose phosphate pathway: 5, 6
- Glutathione metabolism: 5, 5
- Citrate cycle (TCA cycle): 4, 6
- Peptidoglycan biosynthesis: 4, 4
- Propanoate metabolism: 4, 1
- Biotin metabolism: 4, 4
- Streptomycin biosynthesis: 4, 2
- Valine, leucine and isoleucine degradation: 3, 1
- Vitamin B6 metabolism: 3, 3
- One carbon pool by folate: 3, 1
- D-Glutamine and D-glutamate metabolism: 3, 0
- Lysine degradation: 2, 1
- superpathway of chorismate metabolism: 2, 1
- D-Alanine metabolism: 2, 1
- Glycerolipid metabolism: 2, 1
- Glyoxylate and dicarboxylate metabolism: 2, 3
- Pyruvate metabolism: 2, 2
- long-chain fatty acid activation: 2, 1
- Pentose and glucuronate interconversions: 2, 2
- Fructose and mannose metabolism: 2, 3
- Fatty acid biosynthesis: 2, 2
- Nitrogen metabolism: 2, 1
- Lipid A-core biosynthesis (E. coli K-12): 2, 0
- Taurine and hypotaurine metabolism: 2, 0
- beta-Alanine metabolism: 2, 1
- Benzoate degradation: 1, 2
- Selenocompound metabolism: 1, 1
- Butanoate metabolism: 1, 1
- Carbon fixation in photosynthetic organisms: 1, 2
- superpathway of purine nucleotides de novo biosynthesis II: 1, 1
- superpathway of histidine, purine, and pyrimidine biosynthesis: 1, 2
- Synthesis and degradation of ketone bodies: 1, 1
- Galactose metabolism: 1, 1
- Phenylalanine metabolism: 1, 3
- Polyketide sugar unit biosynthesis: 1, 1
- aerobic respiration I (cytochrome c): 1, 2
- enterobacterial common antigen biosynthesis: 1, 1
- rubber biosynthesis: 1, 1
- Carbon fixation pathways in prokaryotes: 1, 2
- (aminomethyl)phosphonate degradation: 1, 1
- aminopropanol phosphate biosynthesis II: 1, 0
- Tropane, piperidine and pyridine alkaloid biosynthesis: 1, 0
- Sulfur metabolism: 1, 1
- heptadecane biosynthesis: 1, 0
- L-lysine biosynthesis I: 1, 1
- L-isoleucine degradation I: 1, 1
- L-leucine degradation I: 1, 0
- Glycerophospholipid metabolism: 1, 0
- superpathway of (Kdo)2-lipid A biosynthesis: 1, 1
- ophiobolin F biosynthesis: 1, 1
- Fatty Acid Degradation: 1, 1
- Exchange: 1, 0

Biomass reaction GramNegativeBiomass auto biomass: 0.246697 L-Arginine + 0.00309647 CoA + 0.127801 L-Methionine + 35.5403 H2O + 0.427934 L-Alanine + 0.211073 L-Threonine + 0.00309647 NADP + 0.00309647 Mg + 0.00309647 Menaquinone_8 + 0.00309647 NAD + 0.00309647 Riboflavin + 40.1102 ATP + 0.200831 L-Aspartate + 0.50987 Glycine + 0.285438 L-Lysine + 0.179456 L-Serine + 0.00309647 Siroheme + 0.00309647 Fe2 + 0.0841036 CTP + 0.135407 GTP + 0.00309647 Putrescine + 0.00309647 Spermidine + 0.219088 L-Glutamate + 0.219088 L-Glutamine + 0.0214393 dATP + 0.0761465 L-Cysteine + 0.0214393 TTP + 0.375389 L-Leucine + 0.00309647 K + 0.00309647 S-Adenosyl-L-methionine + Protein_biosynthesis + 0.0908319 UTP + 0.120677 L-Tyrosine + DNA_replication + 0.00309647 Co2 + 0.200831 L-Asparagine + 0.00309647 FAD + 0.00309647 Ubiquinone-8 + 0.0250106 Bactoprenyl_diphosphate + 0.0472019 L-Tryptophan + 0.0106076 dCTP + 0.00309647 Pyridoxal_phosphate + 0.184355 L-Proline + 0.00309647 TPP + RNA_transcription + 0.241799 L-Isoleucine + 0.154519 L-Phenylalanine + 0.0106076 dGTP + 0.0792636 L-Histidine + 0.00309647 Cl- + 0.352233 L-Valine + 0.00309647 Sulfate + 0.00309647 2-Demethylmenaquinone_8 + 0.00309647 fe3 + 0.00309647 Mn2 + 0.0250106 Peptidoglycan_polymer_n_subunits + 0.010648 Isoheptadecanoylcardiolipin_B._subtilis + 0.010648 Stearoylcardiolipin_B._subtilis + 0.00309647 Cu2 + 0.010648 Diisoheptadecanoylphosphatidylethanolamine + 0.010648 Diisoheptadecanoylphosphatidylglycerol + 0.00309647 GSH + 0.010648 Dianteisoheptadecanoylphosphatidylethanolamine + 0.00309647 Ca2 + 0.010648 Dianteisoheptadecanoylphosphatidylglycerol + 0.00309647 5-Methyltetrahydrofolate + 0.00309647 Tetrahydrofolate + 0.0250106 core_oligosaccharide_lipid_A + 0.010648 Phosphatidylglycerol_dioctadecanoyl + 0.00309647 Calomide + 0.010648 Anteisoheptadecanoylcardiolipin_B._subtilis + 0.00309647 ACP + 0.010648 phosphatidylethanolamine_dioctadecanoyl + 0.00309647 10-Formyltetrahydrofolate + 0.00309647 Heme + 0.00309647 Zn2 => 40 H + 39.9969 Phosphate + 40 ADP + 0.484612 PPi + 0.00309647 Dimethylbenzimidazole + 0.00309647 apo-ACP + Biomass + 0.0250106 Peptidoglycan_polymer_n-1_subunits + 0.00309647 Cobinamide